One subsystem of 28035.9 (emmamglass/PATHGENN), a genome-scale metabolic model of Staphylococcus lugdunensis: 6 reactions and 9 genes.
The model file names no subsystems; reactions are grouped by the subsystem or pathway that their identifiers have in BiGG, VMH, KEGG or MetaCyc, so a group may be only a fragment of its pathway.
The model names genes by KEGG entries, such as slg:SLGD_01219. These are probably homologs, not this organism's own genes.

1. ATP:propanoate phosphotransferase, EC 2.7.2.1, 2.7.2.15
   Propionate + ATP <-> Propionyl phosphate + ADP  (cytosol)
   Genes: slg:SLGD_01219 or achr:C2U31_11105

2. PTAALT-RXN, EC 2.3.1.-, 2.3.1.222, 2.3.1.8
   Phosphate + Propionyl-CoA <-> CoA + Propionyl phosphate  (cytosol)
   Genes: slg:SLGD_02297 or lul:LPB138_03740

3. ATP:propanoate adenyltransferase, EC 6.2.1.1, 6.2.1.17
   ATP + Propionate -> Propionyladenylate + PPi  (cytosol)
   Genes: slg:SLGD_01199 or slg:SLGD_00376

4. Propionyladenylate:Coa Propionyltransferase, EC 6.2.1.1, 6.2.1.17
   CoA + Propionyladenylate <-> AMP + H+ + Propionyl-CoA  (cytosol)
   Genes: slg:SLGD_01199 or slg:SLGD_00376

5. 2-Oxobutanoate formate lyase, EC 2.3.1.-, 2.3.1.54
   CoA + 2-Oxobutyrate <-> Formate + Propionyl-CoA  (cytosol)
   Genes: slg:SLGD_00171

6. 2-Hydroxybutyrate:NAD+ oxidoreductase, EC 1.1.1.27
   2-Hydroxybutyrate + NAD <-> NADH + H+ + 2-Oxobutyrate  (cytosol)
   Genes: slg:SLGD_00459 or slg:SLGD_00048

Genes: slg:SLGD_01219, achr:C2U31_11105, slg:SLGD_01199, slg:SLGD_00376, slg:SLGD_00171, slg:SLGD_00459, slg:SLGD_00048, slg:SLGD_02297, lul:LPB138_03740

Subsystem: Propanoate metabolism